Organism: Saccharomyces cerevisiae S288C
Source: YMDB

Proteins:
Probable 1-acyl-sn-glycerol-3-phosphate acyltransferase (SLC1, YDL052C, P33333); Glycerol-3-phosphate O-acyltransferase 1 (GPT1, YBL011W, P32784); Glycerol-3-phosphate O-acyltransferase 2 (GPT2, YKR067W, P36148); Lysophospholipid acyltransferase (ALE1, YOR175C, Q08548); CDP-diacylglycerol--glycerol-3-phosphate 3-phosphatidyltransferase (PGS1, YCL004W, P25578); Phosphatidate cytidylyltransferase (CDS1, YBR029C, P38221); Cardiolipin synthase (CRD1, YDL142C, Q07560); Lipase 5 (TGL5, YOR081C, Q12043); Lipase 4 (TGL4, YKR089C, P36165); Phosphatidylglycerophosphatase GEP4, mitochondrial (GEP4, YHR100C, P38812); Taz1p (N1NWI7); Cld1p (N1P9W4); Mitochondrial distribution and morphology protein 35 (MDM35, YKL053C-A, O60200); Mitochondrial distribution and morphology protein 10 (MDM10, YAL010C, P18409); Maintenance of mitochondrial morphology protein 1 (MMM1, YLL006W, P41800); Mitochondrial distribution and morphology protein 34 (MDM34, YGL219C, P53083); Phosphatidate cytidylyltransferase, mitochondrial (TAM41, YGR046W, P53230); Protein UPS1, mitochondrial (UPS1, YLR193C, Q05776); Lysophosphatidic acid:oleoyl-CoA acyltransferase 1 (LOA1, YPR139C, Q06508); Mitochondrial distribution and morphology protein 12 (MDM12, YOL009C, Q92328)

Metabolites:
Coenzyme A; Glycerol 3-phosphate; Pyrophosphate; LPA(16:0/0:0); Cytidine triphosphate; Palmityl-CoA; Dihydroxyacetone phosphate; Cytidine monophosphate; NADPH; NADP; hexadec-2-enoyl-CoA; palmitoyl-CoA; hydron; water; phosphate; PA(16:0/16:1(9Z)); CL(12:0/14:1(11Z)/15:1(11Z)/25:1(11Z)); 1-MLCL(0:0/16:0/16:0/16:0); 2-MLCL(16:0/16:0/16:0/0:0); CDP-DG(12:0/14:1(11Z)); CDP-DG(15:1(11Z)/25:1(11Z)); PA(12:0/14:1(11Z)); PGP(16:0/16:0); PG(16:0/16:0); Glycerone phosphate

Reactions of these enzymes among the pathway's metabolites:
1. PA(12:0/14:1(11Z)) + Hydrogen Ion + Cytidine triphosphate => Pyrophosphate + CDP-DG(12:0/14:1(11Z)); enzyme: Phosphatidate cytidylyltransferase (CDS1), Phosphatidate cytidylyltransferase, mitochondrial (TAM41)
2. CDP-DG(12:0/14:1(11Z)) + Glycerol 3-phosphate => PGP(16:0/16:0) + Hydrogen Ion + Cytidine monophosphate; enzyme: CDP-diacylglycerol--glycerol-3-phosphate 3-phosphatidyltransferase (PGS1)
3. PGP(16:0/16:0) + water => phosphate + PG(16:0/16:0); enzyme: Phosphatidylglycerophosphatase GEP4, mitochondrial (GEP4)
4. PG(16:0/16:0) + CDP-DG(15:1(11Z)/25:1(11Z)) => Cytidine monophosphate + Hydrogen Ion + CL(12:0/14:1(11Z)/15:1(11Z)/25:1(11Z)); enzyme: Cardiolipin synthase (CRD1)
5. CL(12:0/14:1(11Z)/15:1(11Z)/25:1(11Z)) => 1-MLCL(0:0/16:0/16:0/16:0); enzyme: Cld1p (N1P9W4)
6. 2-MLCL(16:0/16:0/16:0/0:0) => CL(12:0/14:1(11Z)/15:1(11Z)/25:1(11Z)); enzyme: Taz1p (N1NWI7)

Pathway: Cardiolipin Biosynthesis CL(12:0/14:1(11Z)/15:1(11Z)/25:1(11Z)) (PW006402)